filtered-Reactions.tbl (DriesClose/Validation-PaRMMoSaHN): 3-methylbutanol biosynthesis (engineered)
Organism: an organism or community that the file does not name
25 reactions and 14 genes.

1. Ethanol:NAD+ oxidoreductase, EC 1.1.1.1
   NAD + Ethanol <-> H+ + NADH + Acetaldehyde  (cytosol)
   Genes: NOEMGP_11310 or NOEMGP_12045 or NOEMGP_12995
   KEGG R00754; MetaNetX MNXR95725

2. (2R,3S)-3-methylmalate:NAD+ oxidoreductase, EC 1.1.1.85
   NAD + D-erythro-3-Methylmalate -> CO2 + NADH + 2-Oxobutyrate  (cytosol)
   Genes: NOEMGP_08405 or NOEMGP_18765
   KEGG R00994; MetaNetX MNXR106779

3. Glycerol:NAD+ oxidoreductase, EC 1.1.1.1
   NAD + Glycerol <-> H+ + NADH + D-Glyceraldehyde  (cytosol)
   Genes: NOEMGP_01005 or NOEMGP_01010 or NOEMGP_06640 or NOEMGP_11310 or NOEMGP_12045 or NOEMGP_12995
   KEGG R01036; MetaNetX MNXR95709

4. acetyl-CoA:3-methyl-2-oxobutanoate C-acetyltransferase (thioester-hydrolysing, carboxymethyl-forming), EC 2.3.3.13, 4.1.3.12
   H2O + Acetyl-CoA + 3-Methyl-2-oxobutanoate -> H+ + CoA + 2-Isopropylmalate  (cytosol)
   Genes: NOEMGP_10005 or NOEMGP_16465
   KEGG R01213; MetaNetX MNXR100879

5. 2-Isopropylmalate hydro-lyase, EC 4.2.1.33
   2-Isopropylmalate <-> H2O + 2-Isopropylmaleate  (cytosol)
   Genes: NOEMGP_05675 or NOEMGP_08650
   KEGG R03968; MetaNetX MNXR100826

6. 3-Isopropylmalate hydro-lyase, EC 4.2.1.33
   3-Isopropylmalate <-> H2O + 2-Isopropylmaleate  (cytosol)
   Genes: NOEMGP_05675 or NOEMGP_08650
   KEGG R04001; MetaNetX MNXR100827

7. 3-isopropylmalate dehydratase, EC 4.2.1.33
   2-Isopropylmalate <-> 3-Isopropylmalate  (cytosol)
   Genes: NOEMGP_05675 or NOEMGP_08650
   KEGG R10170; MetaNetX MNXR113536

8. 3-Isopropylmalate:NAD+ oxidoreductase, EC 1.1.1.85
   NAD + 3-Isopropylmalate <-> H+ + NADH + 2-isopropyl-3-oxosuccinate  (cytosol)
   Genes: NOEMGP_08405 or NOEMGP_18765
   KEGG R04426; MetaNetX MNXR100878

9. 3-isopropylmalate dehydrogenase, EC 1.1.1.85
   NAD + 3-Isopropylmalate -> CO2 + NADH + 4MOP  (cytosol)
   Genes: NOEMGP_08405 or NOEMGP_18765
   KEGG R10052; MetaNetX MNXR113436

10. Retinol:NAD+ oxidoreductase, EC 1.1.1.1
   NAD + Retinol <-> H+ + NADH + Retinal  (cytosol)
   Genes: NOEMGP_11310 or NOEMGP_12045 or NOEMGP_12995
   KEGG R02124; MetaNetX MNXR103439

11. Propane-1,3-diol:NAD+ 1-oxidoreductase, EC 1.1.1.1
   H+ + NADH + Propanal <-> NAD + Optal  (cytosol)
   Genes: NOEMGP_11310 or NOEMGP_12045 or NOEMGP_12995 or NOEMGP_14250 or NOEMGP_14885
   KEGG R02377; MetaNetX MNXR95727

12. Phenylethylalcohol:NAD+ oxidoreductase, EC 1.1.1.1
   NAD + 2-phenylethanol <-> H+ + NADH + alpha-Tolualdehyde  (cytosol)
   Genes: NOEMGP_11310 or NOEMGP_12045 or NOEMGP_12995
   KEGG R02611; MetaNetX MNXR95722

13. (3S)-3-Methyl-2-oxopentanoate carboxy-lyase, EC 4.1.1.72
   H+ + 3MOP -> CO2 + 2-Methylbutanal  (cytosol)
   KEGG R03894; MetaNetX MNXR94925

14. 4-Hydroxyphenylethanol:NAD+ oxidoreductase, EC 1.1.1.1
   NAD + Tyrosol <-> H+ + NADH + 4-Hydroxyphenylacetaldehyde  (cytosol)
   Genes: NOEMGP_11310 or NOEMGP_12045 or NOEMGP_12995
   KEGG R04304; MetaNetX MNXR108795

15. rxn03282, EC 1.1.1.1
   NAD + 5beta-Cholestane-3alpha,7alpha,26-triol <-> H+ + NADH + 3alpha,7alpha-Dihydroxy-5beta-cholestan-26-al  (cytosol)
   Genes: NOEMGP_11310 or NOEMGP_12045 or NOEMGP_12995
   KEGG R04805; MetaNetX MNXR109129

16. 3,4-Dihydroxyphenylethyleneglycol:NAD+ oxidoreductase, EC 1.1.1.1
   NAD + 3,4-Dihydroxyphenylethyleneglycol <-> H+ + NADH + 3,4-Dihydroxymandelaldehyde  (cytosol)
   Genes: NOEMGP_11310 or NOEMGP_12045 or NOEMGP_12995
   KEGG R04880; MetaNetX MNXR94833

17. 3-Methylbutanol:NAD(P) oxidoreductase, EC 1.1.1.1
   NAD + Isoamyl alcohol <-> H+ + NADH + 3-Methylbutanal  (cytosol)
   Genes: NOEMGP_11310 or NOEMGP_12045 or NOEMGP_12995
   MetaNetX MNXR95720

18. 1-hydroxymethylnaphthalene:NAD+ oxidoreductase, EC 1.1.1.1
   NAD + 1-Naphthalenemethanol <-> H+ + NADH + 1-Naphthaldehyde  (cytosol)
   Genes: NOEMGP_11310 or NOEMGP_12045 or NOEMGP_12995
   KEGG R06917; MetaNetX MNXR110642

19. (2-naphthyl)methanol:NAD+ oxidoreductase, EC 1.1.1.1
   NAD + (2-Naphthyl)methanol <-> H+ + NADH + 2-Naphthaldehyde  (cytosol)
   Genes: NOEMGP_11310 or NOEMGP_12045 or NOEMGP_12995
   KEGG R06927; MetaNetX MNXR110652

20. Trichloroethanol:NAD+ oxidoreductase, EC 1.1.1.1
   H+ + NADH + Chloral hydrate -> H2O + NAD + Trichloroethanol  (cytosol)
   Genes: NOEMGP_11310 or NOEMGP_12045 or NOEMGP_12995
   KEGG R07105; MetaNetX MNXR110813

21. alcophosphamide:NAD+ oxidoreductase, EC 1.1.1.1
   H+ + NADH + Aldophosphamide <-> NAD + Alcophosphamide  (cytosol)
   Genes: NOEMGP_11310 or NOEMGP_12045 or NOEMGP_12995
   KEGG R08281; MetaNetX MNXR111836

22. 2-phenyl-1,3-propanediol monocarbamate:NAD+ oxidoreductase, EC 1.1.1.1
   NAD + 2-Phenyl-1,3-propanediol monocarbamate <-> H+ + NADH + 3-Carbamoyl-2-phenylpropionaldehyde  (cytosol)
   Genes: NOEMGP_11310 or NOEMGP_12045 or NOEMGP_12995
   KEGG R08306; MetaNetX MNXR111858

23. 4-hydroxy-5-phenyltetrahydro-1,3-oxazin-2-one:NAD+ oxidoreductase, EC 1.1.1.1
   NAD + 4-Hydroxy-5-phenyltetrahydro-1,3-oxazin-2-one <-> H+ + NADH + 5-Phenyl-1,3-oxazinane-2,4-dione  (cytosol)
   Genes: NOEMGP_11310 or NOEMGP_12045 or NOEMGP_12995
   KEGG R08310; MetaNetX MNXR111862

24. trans-3-Chloro-2-propene-1-ol:NAD+ oxidoreductase, EC 1.1.1.1
   NAD + trans-3-Chloro-2-propene-1-ol <-> H+ + NADH + 3-Chloroallyl aldehyde  (cytosol)
   Genes: NOEMGP_11310 or NOEMGP_12045 or NOEMGP_12995
   KEGG R05233; MetaNetX MNXR109409

25. cis-3-Chloro-2-propene-1-ol:NAD+ oxidoreductase, EC 1.1.1.1
   NAD + cis-3-Chloro-2-propene-1-ol <-> H+ + NADH + cis-3-Chloroallyl aldehyde  (cytosol)
   Genes: NOEMGP_11310 or NOEMGP_12045 or NOEMGP_12995
   KEGG R05234; MetaNetX MNXR109410